Flavonoid, isoflavonoid, and polyphenol metabolism in Bacillus cereus R309803
Subsystem of AGORA2 Bacillus cereus R309803, a genome-scale metabolic model of Bacillus cereus R309803, version 2.01. It holds 33 reactions and 21 genes.

reaction | equation | compartment | EC | gene rule | PMID
AHDNMT: S-Adenosyl-L-methionine:Anhalonidine O-methyltransferase | Anhalonidine + S-Adenosyl-L-methionine <=> S-Adenosyl-L-homocysteine + Anhalonine + H+ | cytosol | - | WP_000428844.1 or BCERE0009_RS05510 | -
AKMT: S-adenosyl-L-methionine:aklanonate O-methyltransferase | Aklanonic acid + S-Adenosyl-L-methionine <=> S-Adenosyl-L-homocysteine + Aklanonic acid methyl ester | cytosol | - | BCERE0009_RS05510 or WP_000428844.1 | -
AMZMT: S-Adenosyl-L-methionine:zymosterol C-methyltransferase | S-Adenosyl-L-methionine + zymosterol <=> S-Adenosyl-L-homocysteine + Fecosterol + H+ | cytosol | - | BCERE0009_RS09860 or WP_000679594.1 | -
CARTNLMT: S-Adenosyl-L-methionine: Cycloartenol Methyltransferase | S-Adenosyl-L-methionine + Cycloartenol <=> 24-Methylenecycloartanol + S-Adenosyl-L-homocysteine + H+ | cytosol | - | BCERE0009_RS09860 or WP_000679594.1 | -
CTHNMT: S-Adenosyl-L-methionine:D-cathine N-methyltransferase | S-Adenosyl-L-methionine + Cathine <=> S-Adenosyl-L-homocysteine + H+ + (+)-Pseudoephedrine | cytosol | - | BCERE0009_RS05510 or WP_000428844.1 | -
DMPTCNMT: S-adenosyl-L-methionine:4-demethylpremithramycinone O-methyltransferase | 4-Demethylpremithramycinone + S-Adenosyl-L-methionine <=> S-Adenosyl-L-homocysteine + H+ + Premithramycinone | cytosol | - | WP_000428844.1 or BCERE0009_RS05510 | -
DMSDMT: S-adenosyl-L-methionine:demethylspheroidene O-methyltransferase | S-Adenosyl-L-methionine + Hydroxyspirilloxanthin <=> S-Adenosyl-L-homocysteine + H+ + Spirilloxanthin | cytosol | - | WP_000428844.1 or BCERE0009_RS05510 | -
DMSDNMT: S-adenosyl-L-methionine:demethylspheroidene O-methyltransferase | 3,4-Dehydrorhodopin + S-Adenosyl-L-methionine <=> S-Adenosyl-L-homocysteine + Anhydrorhodovibrin + H+ | cytosol | - | WP_000428844.1 or BCERE0009_RS05510 | -
DMSPDMT: S-adenosyl-L-methionine:demethylspheroidene O-methyltransferase | S-Adenosyl-L-methionine + Demethylspheroidene <=> S-Adenosyl-L-homocysteine + H+ + Spheroidene | cytosol | - | WP_000428844.1 or BCERE0009_RS05510 | -
DMSPDNMT: S-adenosyl-L-methionine:demethylspheroidene O-methyltransferase | 3,4-Dihydrorhodovibrin + S-Adenosyl-L-methionine <=> S-Adenosyl-L-homocysteine + H+ + 3,4,3,4-Tetrahydrospirilloxanthin | cytosol | - | BCERE0009_RS05510 or WP_000428844.1 | -
DMTHSMT: S-adenosyl-L-methionine:demethylspheroidene O-methyltransferase | S-Adenosyl-L-methionine + Rhodopin <=> 3,4-Dihydroanhydrorhodovibrin + S-Adenosyl-L-homocysteine + H+ | cytosol | - | BCERE0009_RS05510 or WP_000428844.1 | -
FMLTNMT: S-Adenosyl-L-methionine: Floramultine O-methyltransferase | S-Adenosyl-L-methionine + Floramultine <=> S-Adenosyl-L-homocysteine + H+ + Kreysigine | cytosol | - | WP_000428844.1 or BCERE0009_RS05510 | -
HMBQMT: S-Adenosyl-L-methionine: 2-Hexaprenyl-6-methoxy-1,4-benzoquinone methyltransferase | 2-Hexaprenyl-6-methoxy-1,4-benzoquinone + S-Adenosyl-L-methionine <=> 2-Hexaprenyl-3-methyl-6-methoxy-1,4-benzoquinone + S-Adenosyl-L-homocysteine + H+ | cytosol | - | WP_000428844.1 or BCERE0009_RS05510 | -
HPHPMT: S-Adenosyl-L-methionine: 2-Hexaprenyl-6-hydroxyphenol methyltransferase | 2-Hexaprenyl-6-hydroxyphenol + S-Adenosyl-L-methionine <=> 2-Hexaprenyl-6-methoxyphenol + S-Adenosyl-L-homocysteine + H+ | cytosol | - | BCERE0009_RS05510 or WP_000428844.1 | -
IACBNMT: S-Adenosyl-L-methionine:Isoandrocymbine O-methyltransferase | S-Adenosyl-L-methionine + Isoandrocymbine <=> S-Adenosyl-L-homocysteine + H+ + O-Methylandrocymbine | cytosol | - | BCERE0009_RS05510 or WP_000428844.1 | -
JHIIIMT: S-adenosyl-L-methionine:juvenile hormone III acid O-methyltransferase | S-Adenosyl-L-methionine + Juvenile hormone III acid <=> S-Adenosyl-L-homocysteine + Juvenile hormone III | cytosol | - | BCERE0009_RS05510 or WP_000428844.1 | -
MBQMT: S-adenosyl-L-methionine:2-methyl-6-phytyl-1,4-benzoquinol C3-methyltransferase | 2-Methyl-6-phytylquinol + S-Adenosyl-L-methionine <=> 2,3-Dimethyl-5-phytylquinol + S-Adenosyl-L-homocysteine + H+ | cytosol | - | WP_000428844.1 or BCERE0009_RS05510 | -
MDHHTMT: S-adenosyl-L-methionine:16-methoxy-2,3-dihydro-3-hydroxytabersonine N-methyltransferase | 16-Methoxy-2,3-dihydro-3-hydroxytabersonine + S-Adenosyl-L-methionine <=> S-Adenosyl-L-homocysteine + Deacetoxyvindoline + H+ | cytosol | - | BCERE0009_RS06480 or WP_000853125.1 | -
NEDNMT: S-Adenosyl-L-methionine:norephedrine N-methyltransferase | S-Adenosyl-L-methionine + Norephedrine <=> S-Adenosyl-L-homocysteine + Ephedrine + H+ | cytosol | - | WP_000428844.1 or BCERE0009_RS05510 | -
NGNTMT: S-adenosyl-L-methionine:nogalonic-acid O-methyltransferase | S-Adenosyl-L-methionine + Nogalonic acid <=> S-Adenosyl-L-homocysteine + Nogalonic acid methyl ester | cytosol | - | WP_000428844.1 or BCERE0009_RS05510 | -
DOLH: Deoxylimonate A-ring-lactonohydrolase | Deoxylimonate + H2O <=> Deoxylimononic acid D-ring-lactone + H+ | cytosol | - | BCERE0009_RS22525 or BCERE0009_RS08395 | -
HCCOAHCLT: hydroxycinnamoyl-CoA:anthocyanidin 3,5-diglucoside 5-O-glucoside-6-O-hydroxycinnamoyltransferase | Caffeoyl-CoA + Pelargonidin 3,5-di-beta-D-glucoside <=> CoA + H+ + Pelargonidin 3-glucoside 5-caffeoylglucoside | cytosol | - | BCERE0009_RS00195 | -
HCCOAHCMLT: hydroxycinnamoyl-CoA:anthocyanidin 3,5-diglucoside 5-O-glucoside-6-O-hydroxycinnamoyltransferase | Caffeoyl-CoA + Delphinidin 3,5-diglucoside <=> CoA + Delphinidin 3-glucoside 5-caffoyl-glucoside + H+ | cytosol | - | BCERE0009_RS00195 | -
HCCOAHCT: hydroxycinnamoyl-CoA:anthocyanidin 3,5-diglucoside 5-O-glucoside-6-O-hydroxycinnamoyltransferase | 4-coumaroyl-CoA(4-) + Pelargonidin 3,5-di-beta-D-glucoside <=> Pelargonidin 3-O-beta-D-glucoside 5-O-(6-coumaroyl-beta-D-glucoside) + CoA | cytosol | - | BCERE0009_RS00195 | -
HCLCOAHCT: hydroxycinnamoyl-CoA:anthocyanidin 3,5-diglucoside 5-O-glucoside-6-O-hydroxycinnamoyltransferase | 4-coumaroyl-CoA(4-) + Delphinidin 3,5-diglucoside <=> Delphinidin 3-O-beta-D-glucoside 5-O-(6-coumaroyl-beta-D-glucoside) + CoA | cytosol | - | BCERE0009_RS00195 | -
HCMLCOAHCLT: hydroxycinnamoyl-CoA:anthocyanidin 3,5-diglucoside 5-O-glucoside-6-O-hydroxycinnamoyltransferase | Caffeoyl-CoA + Cyanin <=> Cyanidin 3-glucoside 5-caffeoylglucoside + CoA + H+ | cytosol | - | BCERE0009_RS00195 | -
HCMLCOAHCT: hydroxycinnamoyl-CoA:anthocyanidin 3,5-diglucoside 5-O-glucoside-6-O-hydroxycinnamoyltransferase | 4-coumaroyl-CoA(4-) + Cyanin <=> Cyanidin 3-O-beta-D-glucoside 5-O-(6-coumaroyl-beta-D-glucoside) + CoA | cytosol | - | BCERE0009_RS00195 | -
KVTNHHL: Kievitone-hydrate hydro-lyase | Kievitone hydrate <=> H2O + Kievitone | cytosol | - | BCERE0009_RS16595 | -
MNDLTOR: (R)-mandelate:NAD+ 2-oxidoreductase | NAD+ + (R)-Mandelate <=> Benzoylformate + H+ + NADH | cytosol | - | WP_000414854.1 or BCERE0009_RS10940 or BCERE0009_RS17515 or WP_001290614.1 | -
RCTRNLOR: (R)-(+)-Citronellal:NAD+ Oxidoreductase | H2O + NAD+ + (R)-(+)-Citronellal <=> Citronellate + 2 H+ + NADH | cytosol | - | WP_001290614.1 or BCERE0009_RS17515 or BCERE0009_RS10940 or WP_000414854.1 | -
SCTRNLOR: (S)-(-)-Citronellal:NAD+ Oxidoreductase | H2O + NAD+ + (S)-3,7-Dimethyloct-6-enal <=> Citronellate + 2 H+ + NADH | cytosol | - | WP_001290614.1 or BCERE0009_RS17515 or BCERE0009_RS10940 or WP_000414854.1 | -
VXNTHNNI: violaxanthin-neoxanthin isomerase (epoxide-opening) | Violaxanthin <=> Neoxanthin | cytosol | - | WP_001042055.1 or WP_000846738.1 or WP_000134954.1 or WP_000734025.1 or BCERE0009_RS11135 or WP_001166453.1 or WP_000208254.1 | -
VXTHNNXI: violaxanthin-neoxanthin isomerase (epoxide-opening) | 9-cis-Neoxanthin <=> 9-cis-Violaxanthin | cytosol | - | BCERE0009_RS11135 or WP_000208254.1 or WP_001166453.1 or WP_000846738.1 or WP_001042055.1 or WP_000134954.1 or WP_000734025.1 | -

Genes: WP_000428844.1, BCERE0009_RS05510, BCERE0009_RS09860, WP_000679594.1, BCERE0009_RS22525, BCERE0009_RS08395, BCERE0009_RS00195, BCERE0009_RS16595, BCERE0009_RS06480, WP_000853125.1, WP_000414854.1, BCERE0009_RS10940, BCERE0009_RS17515, WP_001290614.1, WP_001042055.1, WP_000846738.1, WP_000134954.1, WP_000734025.1, BCERE0009_RS11135, WP_001166453.1, WP_000208254.1